# Cyanoamino acid metabolism - Prochlorococcus marinus MIT 9215
KEGG pathway pmh00460
Organism: Prochlorococcus marinus MIT 9215 (Prokaryotes > Bacteria > Cyanobacteriota > Prochlorococcus)
Derived from the reference map by orthology, which does not show that the pathway is active here.
Class: Metabolism > Metabolism of other amino acids

Reactions
  L-Asparagine => L-Aspartate. L-Asparagine + H2O <=> L-Aspartate + Ammonia (R00485, EC 3.5.1.1). Catalysed by L-asparaginase: ansA (P9215_10821).
  Glycine <=> L-Serine. 5,10-Methylenetetrahydrofolate + Glycine + H2O <=> Tetrahydrofolate + L-Serine (R00945, EC 2.1.2.1). Catalysed by glycine hydroxymethyltransferase: glyA (P9215_02821).
